Histidine metabolism in Segatella copri DSM 18205
Subsystem of Prevotella copri CB7 DSM 18205 (maitevs/proyecto_redes), a genome-scale metabolic model of Segatella copri DSM 18205. It holds 11 reactions and 16 genes.
The model file names no subsystems; reactions are grouped by the subsystem or pathway that their identifiers have in BiGG, VMH, KEGG or MetaCyc, so a group may be only a fragment of its pathway.

1. Phosphoribosylpyrophosphate Synthetase, EC 2.7.6.1
   ATP-energy + Alpha-D-ribose 5-phosphate <-> AMP + H+ + 5-Phospho-alpha-D-ribose 1-diphosphate  (cytosol)
   Genes: 537011_5_peg_1671 and 537011_5_peg_5449

2. ATP phosphoribosyltransferase, EC 2.4.2.17
   ATP-energy + 5-Phospho-alpha-D-ribose 1-diphosphate -> Diphosphate + 1-(5-Phosphoribosyl)-ATP  (cytosol)
   Genes: 537011_5_peg_2153 or 537011_5_peg_3043

3. Phosphoribosyl-ATP pyrophosphatase, EC 3.6.1.31
   H2O + 1-(5-Phosphoribosyl)-ATP -> H+ + Diphosphate + 1-(5-Phosphoribosyl)-AMP  (cytosol)
   Genes: 537011_5_peg_2097 or 537011_5_peg_2895

4. Phosphoribosyl-AMP cyclohydrolase, EC 3.5.4.19
   H2O + 1-(5-Phosphoribosyl)-AMP -> 1-(5-Phosphoribosyl)-5-[(5-phosphoribosylamino)methylideneamino]imidazole-4-carboxamide  (cytosol)
   Genes: 537011_5_peg_2097 or 537011_5_peg_2895

5. 1-(5-phosphoribosyl)-5-[(5-phosphoribosylamino)methylideneamino)imidazole-4-carboxamide isomerase, EC 5.3.1.16
   1-(5-Phosphoribosyl)-5-[(5-phosphoribosylamino)methylideneamino]imidazole-4-carboxamide <-> 5-[(5-phospho-1-deoxyribulos-1-ylamino)methylideneamino]-1-(5-phosphoribosyl)imidazole-4-carboxamide  (cytosol)
   Genes: 537011_5_peg_2099 or 537011_5_peg_2897

6. Imidazole-glycerol-3-phosphate synthase, EC 2.4.2.-, 4.1.3.-, 4.3.2.
   L-glutamine + 5-[(5-phospho-1-deoxyribulos-1-ylamino)methylideneamino]-1-(5-phosphoribosyl)imidazole-4-carboxamide -> 5-Amino-1-(5-Phospho-D-ribosyl)imidazole-4-carboxamide + D-erythro-1-(Imidazol-4-yl)glycerol 3-phosphate + L-glutamate + H+  (cytosol)
   Genes: 537011_5_peg_2100 or 537011_5_peg_2732 or 537011_5_peg_2898 or 537011_5_peg_416

7. Imidazoleglycerol-phosphate dehydratase, EC 4.2.1.19
   D-erythro-1-(Imidazol-4-yl)glycerol 3-phosphate -> H2O + 3-(Imidazol-4-yl)-2-oxopropyl phosphate  (cytosol)
   Genes: 537011_5_peg_5299 or 537011_5_peg_802

8. Histidinol-phosphatase, EC 3.1.3.15
   H2O + L-Histidinol phosphate -> L-Histidinol + phosphate  (cytosol)
   Genes: 537011_5_peg_5299 or 537011_5_peg_802

9. Histidinol dehydrogenase, EC 1.1.1.23
   H2O + L-Histidinol + 2 NAD+ -> 3 H+ + L-histidine + 2 NADH  (cytosol)
   Genes: 537011_5_peg_2152 or 537011_5_peg_3042

10. L-histidinol:NAD+ oxidoreductase
   L-Histidinol + NAD+ <-> H+ + L-Histidinal + NADH  (cytosol)
   Genes: 537011_5_peg_2152 or 537011_5_peg_3042

11. L-histidinal:NAD+ oxidoreductase
   H2O + L-Histidinal + NAD+ -> 2 H+ + L-histidine + NADH  (cytosol)
   Genes: 537011_5_peg_2152 or 537011_5_peg_3042